Pathway: Lysine biosynthesis - Campylobacter jejuni subsp. jejuni 81116
KEGG pathway cju00300
Organism: Campylobacter jejuni subsp. jejuni 81116 (Prokaryotes > Bacteria > Campylobacterota > Campylobacter)
Derived from the reference map by orthology, which does not show that the pathway is active here.
Class: Metabolism > Amino acid metabolism

Lysine biosynthesis, succinyl-DAP pathway, aspartate => lysine (module M00016, complete in this genome)
(1) L-Aspartate => 4-Phospho-L-aspartate. ATP + L-Aspartate <=> ADP + 4-Phospho-L-aspartate (R00480, EC 2.7.2.4). Catalysed by aspartate kinase: C8J_0544.
(2) 4-Phospho-L-aspartate => L-Aspartate 4-semialdehyde. L-Aspartate 4-semialdehyde + Orthophosphate + NADP+ <=> 4-Phospho-L-aspartate + NADPH + H+ (R02291, EC 1.2.1.11). Catalysed by aspartate-semialdehyde dehydrogenase: asd (C8J_0960).
(3) L-Aspartate 4-semialdehyde => (2S,4S)-4-Hydroxy-2,3,4,5-tetrahydrodipicolinate. L-Aspartate 4-semialdehyde + Pyruvate <=> (2S,4S)-4-Hydroxy-2,3,4,5-tetrahydrodipicolinate + H2O (R10147, EC 4.3.3.7). Catalysed by 4-hydroxy-tetrahydrodipicolinate synthase: dapA (C8J_0757).
(4) (2S,4S)-4-Hydroxy-2,3,4,5-tetrahydrodipicolinate => 2,3,4,5-Tetrahydrodipicolinate. 2,3,4,5-Tetrahydrodipicolinate + NAD+ + H2O <=> (2S,4S)-4-Hydroxy-2,3,4,5-tetrahydrodipicolinate + NADH + H+ (R04198, EC 1.17.1.8). Catalysed by 4-hydroxy-tetrahydrodipicolinate reductase: dapB (C8J_0186). Alternatively: 2,3,4,5-Tetrahydrodipicolinate + NADP+ + H2O <=> (2S,4S)-4-Hydroxy-2,3,4,5-tetrahydrodipicolinate + NADPH + H+ (R04199, EC 1.17.1.8). Catalysed by 4-hydroxy-tetrahydrodipicolinate reductase: dapB.
(5) 2,3,4,5-Tetrahydrodipicolinate => N-Succinyl-2-L-amino-6-oxoheptanedioate. Succinyl-CoA + 2,3,4,5-Tetrahydrodipicolinate + H2O <=> CoA + N-Succinyl-2-L-amino-6-oxoheptanedioate (R04365, EC 2.3.1.117). Catalysed by 2,3,4,5-tetrahydropyridine-2,6-dicarboxylate N-succinyltransferase: dapD (C8J_1506).
(6) N-Succinyl-2-L-amino-6-oxoheptanedioate <=> N-Succinyl-LL-2,6-diaminoheptanedioate. N-Succinyl-LL-2,6-diaminoheptanedioate + 2-Oxoglutarate <=> N-Succinyl-2-L-amino-6-oxoheptanedioate + L-Glutamate (R04475, EC 2.6.1.17). Catalysed by acetylornithine/N-succinyldiaminopimelate aminotransferase: argD (C8J_0205).
(7) N-Succinyl-LL-2,6-diaminoheptanedioate => LL-2,6-Diaminoheptanedioate. N-Succinyl-LL-2,6-diaminoheptanedioate + H2O <=> Succinate + LL-2,6-Diaminoheptanedioate (R02734, EC 3.5.1.18). Catalysed by succinyl-diaminopimelate desuccinylase: dapE (C8J_0989).
(8) LL-2,6-Diaminoheptanedioate <=> meso-2,6-Diaminoheptanedioate (R02735, EC 5.1.1.7). Catalysed by diaminopimelate epimerase: dapF (C8J_1430).
(9) meso-2,6-Diaminoheptanedioate => L-Lysine. meso-2,6-Diaminoheptanedioate <=> L-Lysine + CO2 (R00451, EC 4.1.1.20). Catalysed by diaminopimelate decarboxylase: lysA (C8J_0291).

Further reactions
  meso-2,6-Diaminoheptanedioate => UDP-N-acetylmuramoyl-L-alanyl-gamma-D-glutamyl-meso-2,6-diaminopimelate. ATP + UDP-N-acetylmuramoyl-L-alanyl-D-glutamate + meso-2,6-Diaminoheptanedioate <=> ADP + Orthophosphate + UDP-N-acetylmuramoyl-L-alanyl-gamma-D-glutamyl-meso-2,6-diaminopimelate (R02788, EC 6.3.2.13). Catalysed by UDP-N-acetylmuramoyl-L-alanyl-D-glutamate--2,6-diaminopimelate ligase: murE (C8J_1543).
  UDP-N-acetylmuramoyl-L-alanyl-gamma-D-glutamyl-meso-2,6-diaminopimelate => UDP-N-acetylmuramoyl-L-alanyl-D-glutamyl-6-carboxy-L-lysyl-D-alanyl-D-alanine. ATP + UDP-N-acetylmuramoyl-L-alanyl-gamma-D-glutamyl-meso-2,6-diaminopimelate + D-Alanyl-D-alanine <=> ADP + Orthophosphate + UDP-N-acetylmuramoyl-L-alanyl-D-glutamyl-6-carboxy-L-lysyl-D-alanyl-D-alanine (R04617, EC 6.3.2.10). Catalysed by UDP-N-acetylmuramoyl-tripeptide--D-alanyl-D-alanine ligase: murF (C8J_0746).
  L-Homoserine <=> L-Aspartate 4-semialdehyde. L-Homoserine + NAD+ <=> L-Aspartate 4-semialdehyde + NADH + H+ (R01773, EC 1.1.1.3). Catalysed by homoserine dehydrogenase: hom (C8J_0146).
  L-Homoserine <=> L-Aspartate 4-semialdehyde. L-Homoserine + NADP+ <=> L-Aspartate 4-semialdehyde + NADPH + H+ (R01775, EC 1.1.1.3). Catalysed by homoserine dehydrogenase: hom.

Modules complete in this genome
  Lysine biosynthesis, succinyl-DAP pathway, aspartate => lysine (M00016)
